Pathway: Nucleotide metabolism - Streptomyces mobaraensis
KEGG pathway smob01232
Organism: Streptomyces mobaraensis (Prokaryotes > Bacteria > Actinomycetota > Streptomyces)
Genes are placed on KEGG's reference pathway by orthology. The organism may not use every step.
Only part of this genome's gene assignments is listed here.
Class: Pathway map

Deoxyribonucleotide biosynthesis, ADP/GDP/CDP/UDP => dATP/dGTP/dCTP/dUTP (module M00053, complete in this genome)
Step 1: ADP => dADP. dADP + Thioredoxin disulfide + H2O <=> Thioredoxin + ADP (R02017, EC 1.17.4.1). Catalysed by ribonucleoside-diphosphate reductase alpha chain: J7W19_21620, J7W19_24295; ribonucleoside-diphosphate reductase beta chain: J7W19_21615.
Step 2: dADP <=> dATP. ATP + dADP <=> ADP + dATP (R01137, EC 2.7.4.6). Catalysed by nucleoside-diphosphate kinase: ndk (J7W19_10580).
Step 3: New starting compound: GDP => dGDP. dGDP + Thioredoxin disulfide + H2O <=> GDP + Thioredoxin (R02019, EC 1.17.4.1). Catalysed by ribonucleoside-diphosphate reductase alpha chain: J7W19_21620, J7W19_24295; ribonucleoside-diphosphate reductase beta chain: J7W19_21615.
Step 4: dGDP <=> dGTP. ATP + dGDP <=> ADP + dGTP (R01857, EC 2.7.4.6). Catalysed by nucleoside-diphosphate kinase: ndk.
Step 5: New starting compound: CDP => dCDP. dCDP + Thioredoxin disulfide + H2O <=> Thioredoxin + CDP (R02024, EC 1.17.4.1). Catalysed by ribonucleoside-diphosphate reductase alpha chain: J7W19_21620, J7W19_24295; ribonucleoside-diphosphate reductase beta chain: J7W19_21615.
Step 6: dCDP <=> dCTP. ATP + dCDP <=> ADP + dCTP (R02326, EC 2.7.4.6). Catalysed by nucleoside-diphosphate kinase: ndk.
Step 7: New starting compound: UDP <=> dUDP. dUDP + Thioredoxin disulfide + H2O <=> Thioredoxin + UDP (R02018, EC 1.17.4.1). Catalysed by ribonucleoside-diphosphate reductase alpha chain: J7W19_21620, J7W19_24295; ribonucleoside-diphosphate reductase beta chain: J7W19_21615.
Step 8: dUDP <=> dUTP. ATP + dUDP <=> ADP + dUTP (R02331, EC 2.7.4.6). Catalysed by nucleoside-diphosphate kinase: ndk.

Pyrimidine deoxyribonucleotide biosynthesis, UDP => dTTP (module M00938, complete in this genome)
Step 1: UDP <=> dUDP. Reaction R02018 (J7W19_21620, J7W19_24295, J7W19_21615), as in step 7 of module M00053.
Step 2: dUDP <=> dUTP. Reaction R02331 (ndk), as in step 8 of module M00053.
Step 3: dUTP => dUMP. dUTP + H2O <=> dUMP + Diphosphate (R02100, EC 3.6.1.23). Catalysed by dUTP diphosphatase: dut (J7W19_24560).
Step 4: dUMP => dTMP. dUMP + 5,10-Methylenetetrahydrofolate <=> Dihydrofolate + dTMP (R02101, EC 2.1.1.45). Catalysed by thymidylate synthase: J7W19_25425. Alternatively: 5,10-Methylenetetrahydrofolate + dUMP + NADPH + H+ <=> Tetrahydrofolate + dTMP + NADP+ (R06613, EC 2.1.1.148). Catalysed by thymidylate synthase (FAD): J7W19_29300.
Step 5: dTMP => dTDP. ATP + dTMP <=> ADP + dTDP (R02094, EC 2.7.4.9). Catalysed by dTMP kinase: J7W19_17580.
Step 6: dTDP <=> dTTP. ATP + dTDP <=> ADP + dTTP (R02093, EC 2.7.4.6). Catalysed by nucleoside-diphosphate kinase: ndk.

Guanine ribonucleotide biosynthesis, IMP => GDP,GTP (module M00050, complete in this genome)
Step 1: IMP => Xanthosine 5'-phosphate. IMP + NAD+ + H2O <=> Xanthosine 5'-phosphate + NADH + H+ (R01130, EC 1.1.1.205). Catalysed by IMP dehydrogenase: J7W19_13550, guaB (J7W19_13555).
Step 2: Xanthosine 5'-phosphate => GMP. ATP + Xanthosine 5'-phosphate + Ammonia <=> AMP + Diphosphate + GMP (R01230, EC 6.3.5.2). Catalysed by GMP synthase (glutamine-hydrolysing): guaA (J7W19_19605). Alternatively: ATP + Xanthosine 5'-phosphate + L-Glutamine + H2O <=> AMP + Diphosphate + GMP + L-Glutamate (R01231, EC 6.3.5.2). Catalysed by GMP synthase (glutamine-hydrolysing): guaA.
Step 3: GMP <=> GDP. ATP + GMP <=> ADP + GDP (R00332, EC 2.7.4.8). Catalysed by guanylate kinase: gmk (J7W19_04895).
Step 4: GDP <=> GTP. ATP + GDP <=> ADP + GTP (R00330, EC 2.7.4.6). Catalysed by nucleoside-diphosphate kinase: ndk.

Pyrimidine ribonucleotide biosynthesis, UMP => UDP/UTP,CDP/CTP (module M00052, complete in this genome)
Step 1: UMP <=> UDP. ATP + UMP <=> ADP + UDP (R00158, EC 2.7.4.22). Catalysed by uridylate kinase: J7W19_23640.
Step 2: UDP <=> UTP. ATP + UDP <=> ADP + UTP (R00156, EC 2.7.4.6). Catalysed by nucleoside-diphosphate kinase: ndk.
Step 3: UTP => CTP. ATP + UTP + Ammonia <=> ADP + Orthophosphate + CTP (R00571, EC 6.3.4.2). Catalysed by CTP synthase: J7W19_06720. Alternatively: ATP + UTP + L-Glutamine + H2O <=> ADP + Orthophosphate + CTP + L-Glutamate (R00573, EC 6.3.4.2). Catalysed by CTP synthase: J7W19_06720.
Step 4: CTP <=> CDP. ATP + CDP <=> ADP + CTP (R00570, EC 2.7.4.6). Catalysed by nucleoside-diphosphate kinase: ndk.

Adenine ribonucleotide degradation, AMP => Urate (module M00958, complete in this genome)
Step 1: AMP => IMP. Reaction R00181.
Step 2: IMP => Inosine. IMP + H2O <=> Inosine + Orthophosphate (R01126, EC 3.1.3.5). Catalysed by 5'-nucleotidase: J7W19_18650; 5'-nucleotidase: J7W19_11580.
Step 3: From the substrate of step 1: AMP => Adenosine. AMP + H2O <=> Adenosine + Orthophosphate (R00183, EC 3.1.3.5). Catalysed by 5'-nucleotidase: J7W19_18650; 5'-nucleotidase: J7W19_11580.
Step 4: Adenosine => Inosine. Adenosine + H2O <=> Inosine + Ammonia (R01560, EC 3.5.4.4). Catalysed by adenosine deaminase: J7W19_01925, J7W19_14035, J7W19_20170; purine-nucleoside/S-methyl-5'-thioadenosine phosphorylase / adenosine deaminase: pgeF (J7W19_08125).
Step 5: Inosine <=> Hypoxanthine. Inosine + Orthophosphate <=> Hypoxanthine + alpha-D-Ribose 1-phosphate (R01863, EC 2.4.2.1). Catalysed by purine-nucleoside phosphorylase: J7W19_20295; purine-nucleoside/S-methyl-5'-thioadenosine phosphorylase / adenosine deaminase: pgeF.
Step 6: Hypoxanthine => Xanthine. Hypoxanthine + NAD+ + H2O <=> Xanthine + NADH + H+ (R01768, EC 1.17.1.4). Catalysed by xanthine dehydrogenase YagR molybdenum-binding subunit: J7W19_07165, J7W19_27770; xanthine dehydrogenase YagS FAD-binding subunit: J7W19_07170, J7W19_27765; xanthine dehydrogenase YagT iron-sulfur-binding subunit: J7W19_07175, J7W19_27760.
Step 7: Xanthine => Urate. Xanthine + NAD+ + H2O <=> Urate + NADH + H+ (R02103, EC 1.17.1.4). Catalysed by xanthine dehydrogenase YagR molybdenum-binding subunit: J7W19_07165, J7W19_27770; xanthine dehydrogenase YagS FAD-binding subunit: J7W19_07170, J7W19_27765; xanthine dehydrogenase YagT iron-sulfur-binding subunit: J7W19_07175, J7W19_27760.

Adenine ribonucleotide biosynthesis, IMP => ADP,ATP (module M00049, complete in this genome)
Step 1: IMP => N6-(1,2-Dicarboxyethyl)-AMP. GTP + IMP + L-Aspartate <=> GDP + Orthophosphate + N6-(1,2-Dicarboxyethyl)-AMP (R01135, EC 6.3.4.4). Catalysed by adenylosuccinate synthase: J7W19_15185.
Step 2: N6-(1,2-Dicarboxyethyl)-AMP => AMP. N6-(1,2-Dicarboxyethyl)-AMP <=> Fumarate + AMP (R01083, EC 4.3.2.2). Catalysed by adenylosuccinate lyase: J7W19_30215.
Step 3: AMP <=> ADP. ATP + AMP <=> 2 ADP (R00127, EC 2.7.4.3). Catalysed by adenylate kinase: J7W19_13800.
Step 4: ADP <=> ATP. ATP + NDP <=> ADP + Nucleoside triphosphate (R00331, EC 2.7.4.6). Catalysed by nucleoside-diphosphate kinase: ndk.

Guanine ribonucleotide degradation, GMP => Urate (module M00959, partly present)
Step 1: GMP => Guanosine. GMP + H2O <=> Guanosine + Orthophosphate (R01227, EC 3.1.3.5). Catalysed by 5'-nucleotidase: J7W19_18650; 5'-nucleotidase: J7W19_11580.
Step 2: Guanosine <=> Guanine. Guanosine + Orthophosphate <=> Guanine + alpha-D-Ribose 1-phosphate (R02147, EC 2.4.2.1). Catalysed by purine-nucleoside phosphorylase: J7W19_20295; purine-nucleoside/S-methyl-5'-thioadenosine phosphorylase / adenosine deaminase: pgeF.
Step 3: Guanine => Xanthine. Reaction R01676.
Step 4: Xanthine => Urate. Reaction R02103 (J7W19_07165, J7W19_27770, J7W19_07170, J7W19_27765, J7W19_07175, J7W19_27760), as in step 7 of module M00958.

Further reactions
Adenine <=> AMP. AMP + Diphosphate <=> Adenine + 5-Phospho-alpha-D-ribose 1-diphosphate (R00190, EC 2.4.2.7). Catalysed by adenine phosphoribosyltransferase: J7W19_05065.
Hypoxanthine => IMP. IMP + Diphosphate <=> Hypoxanthine + 5-Phospho-alpha-D-ribose 1-diphosphate (R01132, EC 2.4.2.8). Catalysed by hypoxanthine phosphoribosyltransferase: hpt (J7W19_17980).
GMP => IMP. IMP + Ammonia + NADP+ <=> GMP + NADPH + H+ (R01134, EC 1.7.1.7). Catalysed by GMP reductase: J7W19_04835.
dGTP => Deoxyguanosine. dGTP + H2O <=> Deoxyguanosine + Triphosphate (R01856, EC 3.1.5.1). Catalysed by dGTPase: J7W19_09990.
dGMP => Deoxyguanosine. dGMP + H2O <=> Deoxyguanosine + Orthophosphate (R01968, EC 3.1.3.5). Catalysed by 5'-nucleotidase: J7W19_18650; 5'-nucleotidase: J7W19_11580.
Deoxyguanosine <=> Guanine. Deoxyguanosine + Orthophosphate <=> Guanine + 2-Deoxy-D-ribose 1-phosphate (R01969, EC 2.4.2.1). Catalysed by purine-nucleoside phosphorylase: J7W19_20295.
Guanine => GMP. GMP + Diphosphate <=> Guanine + 5-Phospho-alpha-D-ribose 1-diphosphate (R01229, EC 2.4.2.8). Catalysed by hypoxanthine phosphoribosyltransferase: hpt.
dGMP <=> dGDP. ATP + dGMP <=> ADP + dGDP (R02090, EC 2.7.4.8). Catalysed by guanylate kinase: gmk.
Cytosine => Uracil. Cytosine + H2O <=> Uracil + Ammonia (R00974, EC 3.5.4.1). Catalysed by cytosine/creatinine deaminase: J7W19_14080.
Uracil => UMP. UMP + Diphosphate <=> Uracil + 5-Phospho-alpha-D-ribose 1-diphosphate (R00966, EC 2.4.2.9). Catalysed by uracil phosphoribosyltransferase: upp (J7W19_16990); pyrimidine operon attenuation protein / uracil phosphoribosyltransferase: pyrR (J7W19_04940).
UMP => Uridine. UMP + H2O <=> Uridine + Orthophosphate (R00963, EC 3.1.3.5). Catalysed by 5'-nucleotidase: J7W19_18650; 5'-nucleotidase: J7W19_11580.
CMP => Cytidine. CMP + H2O <=> Cytidine + Orthophosphate (R00511, EC 3.1.3.5). Catalysed by 5'-nucleotidase: J7W19_18650; 5'-nucleotidase: J7W19_11580.
CMP <=> CDP. ATP + CMP <=> ADP + CDP (R00512, EC 2.7.4.25). Catalysed by CMP/dCMP kinase: J7W19_06655.
Cytidine => Uridine. Cytidine + H2O <=> Uridine + Ammonia (R01878, EC 3.5.4.5). Catalysed by cytidine deaminase: J7W19_13615, J7W19_20140.
dCMP => dUMP. dCMP + H2O <=> dUMP + Ammonia (R01663, EC 3.5.4.12). Catalysed by dCMP deaminase: J7W19_29335.
dUMP => dUDP. ATP + dUMP <=> ADP + dUDP (R02098, EC 2.7.4.9). Catalysed by dTMP kinase: J7W19_17580.
dUMP => Deoxyuridine. dUMP + H2O <=> Deoxyuridine + Orthophosphate (R02102, EC 3.1.3.5). Catalysed by 5'-nucleotidase: J7W19_18650; 5'-nucleotidase: J7W19_11580.
Deoxyuridine => dUMP. ATP + Deoxyuridine <=> ADP + dUMP (R02099, EC 2.7.1.21). Catalysed by thymidine kinase: J7W19_24480.
dCMP => Deoxycytidine. dCMP + H2O <=> Deoxycytidine + Orthophosphate (R01664, EC 3.1.3.5). Catalysed by 5'-nucleotidase: J7W19_18650; 5'-nucleotidase: J7W19_11580.
dCMP <=> dCDP. ATP + dCMP <=> ADP + dCDP (R01665, EC 2.7.4.25). Catalysed by CMP/dCMP kinase: J7W19_06655.
Deoxycytidine => Deoxyuridine. Deoxycytidine + H2O <=> Deoxyuridine + Ammonia (R02485, EC 3.5.4.5). Catalysed by cytidine deaminase: J7W19_13615, J7W19_20140.
dCTP => dUTP. dCTP + H2O <=> dUTP + Ammonia (R02325, EC 3.5.4.13). Catalysed by dCTP deaminase: J7W19_15370.
dTMP => Thymidine. dTMP + H2O <=> Thymidine + Orthophosphate (R01569, EC 3.1.3.5). Catalysed by 5'-nucleotidase: J7W19_18650; 5'-nucleotidase: J7W19_11580.
Thymidine => dTMP. ATP + Thymidine <=> ADP + dTMP (R01567, EC 2.7.1.21). Catalysed by thymidine kinase: J7W19_24480.
Thymidine <=> Thymine. Thymidine + Orthophosphate <=> Thymine + 2-Deoxy-D-ribose 1-phosphate (R01570, EC 2.4.2.4). Catalysed by thymidine phosphorylase: J7W19_20145.
dTTP => dTMP. dTTP + H2O <=> dTMP + Diphosphate (R11323, EC 3.6.1.-). Catalysed by nucleoside triphosphate pyrophosphatase: maf (J7W19_20330).
Adenosine <=> AMP. ATP + Adenosine <=> ADP + AMP (R00185, EC 2.7.1.20). Catalysed by adenosine kinase: J7W19_08560.
Adenosine <=> Adenine. Adenosine + Orthophosphate <=> Adenine + alpha-D-Ribose 1-phosphate (R01561, EC 2.4.2.1). Catalysed by purine-nucleoside phosphorylase: J7W19_20295; purine-nucleoside/S-methyl-5'-thioadenosine phosphorylase / adenosine deaminase: pgeF.
Xanthine => Xanthosine 5'-phosphate. Xanthosine 5'-phosphate + Diphosphate <=> Xanthine + 5-Phospho-alpha-D-ribose 1-diphosphate (R02142, EC 2.4.2.8). Catalysed by hypoxanthine phosphoribosyltransferase: hpt.
Xanthosine 5'-phosphate => Xanthosine. Xanthosine 5'-phosphate + H2O <=> Xanthosine + Orthophosphate (R02719, EC 3.1.3.5). Catalysed by 5'-nucleotidase: J7W19_18650; 5'-nucleotidase: J7W19_11580.
Xanthosine <=> Xanthine. Xanthosine + Orthophosphate <=> Xanthine + alpha-D-Ribose 1-phosphate (R02297, EC 2.4.2.1). Catalysed by purine-nucleoside phosphorylase: J7W19_20295.
UTP => UMP. UTP + H2O <=> UMP + Diphosphate (R00662, EC 3.6.1.-). Catalysed by nucleoside triphosphate pyrophosphatase: maf.
CTP => CMP. CTP + H2O <=> CMP + Diphosphate (R00515, EC 3.6.1.-). Catalysed by nucleoside triphosphate pyrophosphatase: maf.
XTP => Xanthosine 5'-phosphate. XTP + H2O <=> Xanthosine 5'-phosphate + Diphosphate (R02720, EC 3.6.1.66). Catalysed by XTP/dITP diphosphohydrolase: rdgB (J7W19_11765).
dIDP <=> dITP. ATP + dIDP <=> ADP + dITP (R03530, EC 2.7.4.6). Catalysed by nucleoside-diphosphate kinase: ndk.
dITP => 2'-Deoxyinosine 5'-phosphate. dITP + H2O <=> 2'-Deoxyinosine 5'-phosphate + Diphosphate (R03531, EC 3.6.1.66). Catalysed by XTP/dITP diphosphohydrolase: rdgB.
2'-Deoxyinosine 5'-phosphate => Deoxyinosine. 2'-Deoxyinosine 5'-phosphate + H2O <=> Deoxyinosine + Orthophosphate (R12958, EC 3.1.3.5). Catalysed by 5'-nucleotidase: J7W19_18650; 5'-nucleotidase: J7W19_11580.
Deoxyinosine <=> Hypoxanthine. Deoxyinosine + Orthophosphate <=> Hypoxanthine + 2-Deoxy-D-ribose 1-phosphate (R02748, EC 2.4.2.1). Catalysed by purine-nucleoside phosphorylase: J7W19_20295.
IDP <=> ITP. ATP + IDP <=> ADP + ITP (R00722, EC 2.7.4.6). Catalysed by nucleoside-diphosphate kinase: ndk.
dAMP <=> dADP. ATP + dAMP <=> ADP + dADP (R01547, EC 2.7.4.3). Catalysed by adenylate kinase: J7W19_13800.
dAMP => Deoxyadenosine. dAMP + H2O <=> Deoxyadenosine + Orthophosphate (R02088, EC 3.1.3.5). Catalysed by 5'-nucleotidase: J7W19_18650; 5'-nucleotidase: J7W19_11580.
Deoxyadenosine => Deoxyinosine. Deoxyadenosine + H2O <=> Deoxyinosine + Ammonia (R02556, EC 3.5.4.4). Catalysed by adenosine deaminase: J7W19_01925, J7W19_14035, J7W19_20170.
Deoxyadenosine <=> Adenine. Deoxyadenosine + Orthophosphate <=> Adenine + 2-Deoxy-D-ribose 1-phosphate (R02557, EC 2.4.2.1). Catalysed by purine-nucleoside phosphorylase: J7W19_20295.

Modules complete in this genome
Adenine ribonucleotide biosynthesis, IMP => ADP,ATP (M00049)
Guanine ribonucleotide biosynthesis, IMP => GDP,GTP (M00050)
Pyrimidine ribonucleotide biosynthesis, UMP => UDP/UTP,CDP/CTP (M00052)
Deoxyribonucleotide biosynthesis, ADP/GDP/CDP/UDP => dATP/dGTP/dCTP/dUTP (M00053)
Pyrimidine deoxyribonucleotide biosynthesis, UDP => dTTP (M00938)
Adenine ribonucleotide degradation, AMP => Urate (M00958)
